# Nitrogen cycle - Thiomicrospira cyclica
KEGG pathway tcy01310
Organism: Thiomicrospira cyclica (Prokaryotes > Bacteria > other Gammaproteobacteria > Thiomicrospira)
Projected from a reference pathway through KEGG orthologs, so not all of it need apply to this organism.
Class: Pathway map

Assimilatory nitrate reduction, nitrate => ammonia (module M00531, partly present)
1) Nitrate => Nitrite. Nitrite + Acceptor + H2O <=> Nitrate + Reduced acceptor (R00798, EC 1.7.99.-). Catalysed by assimilatory nitrate reductase catalytic subunit: Thicy_0784.
2) Nitrite => Ammonia. Ammonia + 3 NAD+ + 2 H2O <=> Nitrite + 3 NADH + 3 H+ (R00787, EC 1.7.1.15, 1.7.1.4). Catalysed by nitrite reductase (NADH) large subunit: Thicy_0782; nitrite reductase (NADH) small subunit: Thicy_0783; nitrite reductase [NAD(P)H] large subunit: Thicy_0781. Alternatively: Ammonia + 3 NADP+ + 2 H2O <=> Nitrite + 3 NADPH + 3 H+ (R00789, EC 1.7.1.4). Catalysed by nitrite reductase [NAD(P)H] large subunit: Thicy_0781.
